One subsystem of Psychrobacter_sp_S23_bc19_testmultiplegenomes (TheMEMOLab/SalmonMicrobialGenomeAtlas_SMGA), a genome-scale metabolic model of an organism or community that the file does not name: 4 reactions and 5 genes.

reaction | equation | compartment | EC | gene rule | PMID
4-carboxymuconolactone decarboxylase | 2-Carboxy-2,5-dihydro-5-oxofuran-2-acetate + H+ => 5-Oxo-4,5-dihydrofuran-2-acetate + CO2 | cytosol | 4.1.1.44 | Psychrobacter_sp._S23_bc19__testmultiplegenomes.RAST.CDS.758 | -
3-oxoadipate enol-lactone hydrolase | 5-Oxo-4,5-dihydrofuran-2-acetate + H2O => 3-Oxoadipate + H+ | cytosol | 3.1.1.24 | Psychrobacter_sp._S23_bc19__testmultiplegenomes.RAST.CDS.764 | -
3-oxoadipate CoA-transferase | 3-Oxoadipate + Succinyl-CoA => 3-Oxoadipyl-CoA + Succinate | cytosol | 2.8.3.6 | Psychrobacter_sp._S23_bc19__testmultiplegenomes.RAST.CDS.1829 or Psychrobacter_sp._S23_bc19__testmultiplegenomes.RAST.CDS.1830 | -
3-oxoadipyl-CoA thiolase | CoA + 3-Oxoadipyl-CoA => Acetyl-CoA + Succinyl-CoA | cytosol | 2.3.1.16, 2.3.1.174 | Psychrobacter_sp._S23_bc19__testmultiplegenomes.RAST.CDS.1651 | -

Genes: Psychrobacter_sp._S23_bc19__testmultiplegenomes.RAST.CDS.1829, Psychrobacter_sp._S23_bc19__testmultiplegenomes.RAST.CDS.1830, Psychrobacter_sp._S23_bc19__testmultiplegenomes.RAST.CDS.1651, Psychrobacter_sp._S23_bc19__testmultiplegenomes.RAST.CDS.758, Psychrobacter_sp._S23_bc19__testmultiplegenomes.RAST.CDS.764

Subsystem: Benzoate degradation